Galactose metabolism in an organism or community that the file does not name
Subsystem of SRR9222463.asm1 (Gibbons-Lab/2021_microbiome_course_data), a genome-scale metabolic model of an organism or community that the file does not name. It holds 7 reactions and 8 genes.
The model file names no subsystems; reactions are grouped by the subsystem or pathway that their identifiers have in BiGG, VMH, KEGG or MetaCyc, so a group may be only a fragment of its pathway.

1. Galactose-6-phosphate isomerase (GAL6PI)
   D-Galactose 6-phosphate ⇌ D-Tagatose 6-phosphate  (cytosol)
   Genes: k79_183_62
   MetaNetX MNXR99928

2. CT6PT
   CTP + D-Tagatose 6-phosphate → CDP + H+ + D-Tagatose 1,6-biphosphate  (cytosol)
   Genes: k79_12_9

3. IT6PT
   ITP + D-Tagatose 6-phosphate → H+ + IDP + D-Tagatose 1,6-biphosphate  (cytosol)
   Genes: k79_183_38 or k79_27_43

4. UT6PT
   D-Tagatose 6-phosphate + UTP → H+ + D-Tagatose 1,6-biphosphate + UDP  (cytosol)
   Genes: k79_12_9

5. Aldose 1-epimerase (galactose) (GALM2), EC 5.1.3.3
   Beta D-Galactose → D-Galactose  (cytosol)
   Genes: k79_15_49 or k79_18_7
   Rhea 28675, 28676; MetaNetX MNXR99987

6. Galactose 1 phosphate uridylyltransferase (GALT), EC 2.7.7.10, 2.7.7.64
   Alpha-D-Galactose 1-phosphate + H+ + UTP ⇌ Diphosphate + UDPgalactose  (cytosol)
   Genes: k79_15_46
   Rhea 14209, 14210; KEGG R00502; MetaNetX MNXR100014

7. Raffinose galactohydrolase (RAFGH), EC 3.2.1.22
   H2O + Raffinose → D-Galactose + Sucrose  (cytosol)
   Genes: k79_62_113
   KEGG R01103, R06070; MetaNetX MNXR103419

Genes: k79_12_9, k79_183_62, k79_15_49, k79_18_7, k79_15_46, k79_183_38, k79_27_43, k79_62_113